Butanoate metabolism in Burkholderia cepacia
Subsystem of 292.416 (emmamglass/ProbioticsAndWomensHealth), a genome-scale metabolic model of Burkholderia cepacia. It holds 11 reactions and 21 genes.
The model file names no subsystems; reactions are grouped by the subsystem or pathway that their identifiers have in BiGG, VMH, KEGG or MetaCyc, so a group may be only a fragment of its pathway.
The model names genes by KEGG entries, such as bcep:APZ15_20685. These are probably homologs, not this organism's own genes.

1. (R)-Malate:NAD+ oxidoreductase (decarboxylating), EC 1.1.1.83
   D-Malate + NAD ⇌ NADH + CO2 + Pyruvate  (cytosol)
   Genes: bcep:APZ15_20685 or bcep:APZ15_24900

2. (S,S)-Butane-2,3-diol:NAD+ oxidoreductase, EC 1.1.1.76
   (S,S)-2,3-Butanediol + NAD ⇌ NADH + H+ + ACTN  (cytosol)
   Genes: bcep:APZ15_31370 or mjl:Mjls_0618 or bcep:APZ15_14155 or sky:D0C37_11975 or bcep:APZ15_28985 or haq:DU484_11200 or dbr:Deba_1113

3. Acetoin:NAD+ oxidoreductase, EC 1.1.1.-, 1.1.1.304, 1.1.1.5
   ACTN + NAD ⇌ DTYL + NADH + H+  (cytosol)
   Genes: bcep:APZ15_31370 or mjl:Mjls_0618 or bcep:APZ15_14155 or sky:D0C37_11975 or bcep:APZ15_28985 or haq:DU484_11200 or dbr:Deba_1113

4. (R)-Acetoin:NAD+ oxidoreductase, EC 1.1.1.303
   (-)-acetoin + NAD ⇌ NADH + H+ + DTYL  (cytosol)
   Genes: mjl:Mjls_0618 or bcep:APZ15_14155 or bmh:BMWSH_2372 or bcep:APZ15_30490 or haq:DU484_11200 or bcep:APZ15_25320

5. (R,R)-Butane-2,3-diol:NAD+ oxidoreductase, EC 1.1.1.4
   BDOH + NAD ⇌ NADH + H+ + ACTN  (cytosol)
   Genes: mjl:Mjls_0618 or bcep:APZ15_14155 or bmh:BMWSH_2372 or bcep:APZ15_30490 or haq:DU484_11200 or bcep:APZ15_25320

6. Acetoacetate:CoA ligase (AMP-forming), EC 6.2.1.16
   ATP + CoA + Acetoacetate → PPi + AMP + H+ + Acetoacetyl-CoA  (cytosol)
   Genes: bct:GEM_3544

7. (E)-Glutaconate CoA-transferase, EC 2.8.3.12
   (S)-2-Hydroxyglutarate + Acetyl-CoA ⇌ 2-Hydroxyglutaryl-CoA + Acetate  (cytosol)
   Genes: bcep:APZ15_31035 or bcep:APZ15_31030

8. (R)-3-((R)-3-Hydroxybutanoyloxy)-butanoate hydroxybutanoylhydrolase, EC 3.1.1.22
   (R)-3-((R)-3-Hydroxybutanoyloxy)butanoate + H2O → 2 (R)-3-Hydroxybutanoate + H+  (cytosol)
   Genes: bcep:APZ15_07845

9. butanal dehydrogenase, EC 1.2.1.10, 1.2.1.57, 1.2.1.87
   Butanal + NAD + CoA ⇌ NADH + H+ + Butyryl-CoA  (cytosol)
   Genes: bur:Bcep18194_B2960 or bcep:APZ15_31150

10. Butanoyl-Coa:Phosphate Butanoyltransferase, EC 2.3.1.19
   Phosphate + Butyryl-CoA ⇌ Butanoylphosphate + CoA  (cytosol)
   Genes: gbm:Gbem_3151 or gem:GM21_1110

11. Maleate cis-trans-isomerase, EC 5.2.1.1
   Maleate ⇌ Fumarate  (cytosol)
   Genes: bct:GEM_5631